Pathway: Microbial metabolism in diverse environments - Pectobacterium parmentieri RNS 08-42-1A (part 1 of 2)
KEGG pathway ppar01120
Organism: Pectobacterium parmentieri RNS 08-42-1A (Prokaryotes > Bacteria > Enterobacteria > Pectobacterium)
Genes are placed on KEGG's reference pathway by orthology. The organism may not use every step.
Class: Pathway map

Pentose phosphate pathway (Pentose phosphate cycle) (module M00004, complete in this genome)
Step 1: beta-D-Glucose 6-phosphate <=> D-Glucono-1,5-lactone 6-phosphate. beta-D-Glucose 6-phosphate + NADP+ <=> D-Glucono-1,5-lactone 6-phosphate + NADPH + H+ (R02736, EC 1.1.1.363, 1.1.1.49). Catalysed by glucose-6-phosphate 1-dehydrogenase: A8F97_08285. Alternatively: beta-D-Glucose 6-phosphate + NAD+ <=> D-Glucono-1,5-lactone 6-phosphate + NADH + H+ (R10907, EC 1.1.1.363). Catalysed by glucose-6-phosphate 1-dehydrogenase: A8F97_08285.
Step 2: D-Glucono-1,5-lactone 6-phosphate <=> 6-Phospho-D-gluconate. D-Glucono-1,5-lactone 6-phosphate + H2O <=> 6-Phospho-D-gluconate (R02035, EC 3.1.1.31). Catalysed by 6-phosphogluconolactonase: A8F97_01220, A8F97_03440.
Step 3: 6-Phospho-D-gluconate <=> D-Ribulose 5-phosphate. 6-Phospho-D-gluconate + NADP+ <=> D-Ribulose 5-phosphate + CO2 + NADPH + H+ (R01528, EC 1.1.1.44). Catalysed by 6-phosphogluconate dehydrogenase: A8F97_03595. Alternatively: 6-Phospho-D-gluconate + NAD+ <=> D-Ribulose 5-phosphate + CO2 + NADH + H+ (R10221, EC 1.1.1.343). Catalysed by 6-phosphogluconate dehydrogenase: A8F97_03595.
Step 4: D-Ribulose 5-phosphate <=> D-Xylulose 5-phosphate (R01529, EC 5.1.3.1). Catalysed by ribulose-phosphate 3-epimerase: A8F97_21195.
Step 5: From the product of step 3: D-Ribulose 5-phosphate <=> D-Ribose 5-phosphate. D-Ribose 5-phosphate <=> D-Ribulose 5-phosphate (R01056, EC 5.3.1.6). Catalysed by ribose 5-phosphate isomerase A: A8F97_22115; ribose 5-phosphate isomerase B: A8F97_14020.
Step 6: D-Ribose 5-phosphate + D-Xylulose 5-phosphate <=> Sedoheptulose 7-phosphate + D-Glyceraldehyde 3-phosphate. Sedoheptulose 7-phosphate + D-Glyceraldehyde 3-phosphate <=> D-Ribose 5-phosphate + D-Xylulose 5-phosphate (R01641, EC 2.2.1.1). Catalysed by transketolase: A8F97_05445, A8F97_05450, A8F97_14030, A8F97_15080, A8F97_22005.
Step 7: Sedoheptulose 7-phosphate + D-Glyceraldehyde 3-phosphate <=> D-Erythrose 4-phosphate + D-Fructose 6-phosphate (R08575, EC 2.2.1.2). Catalysed by transaldolase: A8F97_14025, A8F97_22200.
Step 8: D-Erythrose 4-phosphate + D-Xylulose 5-phosphate <=> D-Fructose 6-phosphate + D-Glyceraldehyde 3-phosphate. D-Fructose 6-phosphate + D-Glyceraldehyde 3-phosphate <=> D-Erythrose 4-phosphate + D-Xylulose 5-phosphate (R01067, EC 2.2.1.1). Catalysed by transketolase: A8F97_05445, A8F97_05450, A8F97_14030, A8F97_15080, A8F97_22005.
Step 9: D-Fructose 6-phosphate <=> alpha-D-Glucose 6-phosphate. alpha-D-Glucose 6-phosphate <=> D-Fructose 6-phosphate (R13199, EC 5.3.1.9). Catalysed by glucose-6-phosphate isomerase: A8F97_21770.
Step 10: alpha-D-Glucose 6-phosphate <=> beta-D-Glucose 6-phosphate (R02739, EC 5.1.3.15, 5.3.1.9). Catalysed by glucose-6-phosphate 1-epimerase: A8F97_07330; glucose-6-phosphate isomerase: A8F97_21770.

Galacturonate degradation, bacteria, galacturonate => pyruvate + glyceraldehyde-3P (module M00631, complete in this genome)
Step 1: D-Galacturonate <=> D-Tagaturonate (R01983, EC 5.3.1.12). Catalysed by glucuronate isomerase: A8F97_15230.
Step 2: D-Tagaturonate <=> D-Altronate. D-Altronate + NAD+ <=> D-Tagaturonate + NADH + H+ (R02555, EC 1.1.1.58). Catalysed by tagaturonate reductase: A8F97_15225, A8F97_18045.
Step 3: D-Altronate <=> 2-Dehydro-3-deoxy-D-gluconate. D-Altronate <=> 2-Dehydro-3-deoxy-D-gluconate + H2O (R01540, EC 4.2.1.7). Catalysed by altronate hydrolase: A8F97_15220.
Step 4: 2-Dehydro-3-deoxy-D-gluconate <=> 2-Dehydro-3-deoxy-6-phospho-D-gluconate. ATP + 2-Dehydro-3-deoxy-D-gluconate <=> ADP + 2-Dehydro-3-deoxy-6-phospho-D-gluconate (R01541, EC 2.7.1.45). Catalysed by 2-dehydro-3-deoxygluconokinase: A8F97_17955.
Step 5: 2-Dehydro-3-deoxy-6-phospho-D-gluconate <=> Pyruvate + D-Glyceraldehyde 3-phosphate. 2-Dehydro-3-deoxy-6-phospho-D-gluconate <=> D-Glyceraldehyde 3-phosphate + Pyruvate (R05605, EC 4.1.2.14). Catalysed by 2-dehydro-3-deoxyphosphogluconate aldolase / (4S)-4-hydroxy-2-oxoglutarate aldolase: A8F97_08280.

Assimilatory sulfate reduction, sulfate => H2S (module M00176, complete in this genome)
Step 1: Sulfate <=> Adenylyl sulfate. ATP + Sulfate <=> Diphosphate + Adenylyl sulfate (R00529, EC 2.7.7.4). Catalysed by sulfate adenylyltransferase subunit 1: A8F97_01015; sulfate adenylyltransferase subunit 2: A8F97_01010.
Step 2: Adenylyl sulfate <=> 3'-Phosphoadenylyl sulfate. ATP + Adenylyl sulfate <=> ADP + 3'-Phosphoadenylyl sulfate (R00509, EC 2.7.1.25). Catalysed by adenylylsulfate kinase: A8F97_01020.
Step 3: 3'-Phosphoadenylyl sulfate <=> Sulfite. Thioredoxin + 3'-Phosphoadenylyl sulfate <=> Thioredoxin disulfide + Sulfite + Adenosine 3',5'-bisphosphate (R02021, EC 1.8.4.8). Catalysed by phosphoadenosine phosphosulfate reductase: A8F97_00975.
Step 4: Sulfite <=> Hydrogen sulfide. Hydrogen sulfide + 3 NADP+ + 3 H2O <=> Sulfite + 3 NADPH + 3 H+ (R00858, EC 1.8.1.2). Catalysed by sulfite reductase (NADPH) flavoprotein alpha-component: A8F97_00965, A8F97_15100; sulfite reductase (NADPH) hemoprotein beta-component: A8F97_00970.

Dissimilatory nitrate reduction, nitrate => ammonia (module M00530, complete in this genome)
Step 1: Nitrate => Nitrite. Nitrite + Acceptor + H2O <=> Nitrate + Reduced acceptor (R00798, EC 1.7.99.-). Catalysed by nitrate reductase / nitrite oxidoreductase, alpha subunit: A8F97_05825; nitrate reductase / nitrite oxidoreductase, beta subunit: A8F97_05830; assimilatory nitrate reductase catalytic subunit: A8F97_11050; nitrate reductase gamma subunit: A8F97_05840; nitrate reductase (cytochrome): A8F97_05055; nitrate reductase (cytochrome), electron transfer subunit: napB (A8F97_05040). Alternatively: Nitrate + Hydroquinone <=> Nitrite + Quinone + H2O (R09497, EC 1.7.5.1). Catalysed by nitrate reductase / nitrite oxidoreductase, alpha subunit: A8F97_05825; nitrate reductase / nitrite oxidoreductase, beta subunit: A8F97_05830; nitrate reductase gamma subunit: A8F97_05840. Alternatively: 2 Ferrocytochrome + Nitrate <=> 2 Ferricytochrome + Nitrite + H2O (R03071, EC 1.9.6.1). Catalysed by nitrate reductase (cytochrome): A8F97_05055.
Step 2: Nitrite <=> Ammonia. Ammonia + 3 NAD+ + 2 H2O <=> Nitrite + 3 NADH + 3 H+ (R00787, EC 1.7.1.15, 1.7.1.4). Catalysed by nitrite reductase [NAD(P)H]: A8F97_11055; nitrite reductase (NADH) large subunit: A8F97_21245; nitrite reductase (NADH) small subunit: nirD (A8F97_21240). Alternatively: Ammonia + 2 H2O + 6 Ferricytochrome c <=> Nitrite + 6 Ferrocytochrome c + 6 H+ (R05712, EC 1.7.2.2). Catalysed by nitrite reductase (cytochrome c-552): A8F97_04955.

Phosphate acetyltransferase-acetate kinase pathway, acetyl-CoA => acetate (module M00579, complete in this genome)
Step 1: Acetyl-CoA <=> Acetyl phosphate. Acetyl-CoA + Orthophosphate <=> CoA + Acetyl phosphate (R00230, EC 2.3.1.8). Catalysed by phosphate acetyltransferase: A8F97_11345; putative phosphotransacetylase: A8F97_20975.
Step 2: Acetyl phosphate <=> Acetate. ATP + Acetate <=> ADP + Acetyl phosphate (R00315, EC 2.7.2.1). Catalysed by acetate kinase: A8F97_11340.

CAM (Crassulacean acid metabolism), dark (module M00168, complete in this genome)
Step 1: Phosphoenolpyruvate + CO2 <=> Oxaloacetate. Orthophosphate + Oxaloacetate <=> H2O + Phosphoenolpyruvate + CO2 (R00345, EC 4.1.1.31). Catalysed by phosphoenolpyruvate carboxylase: A8F97_19700.
Step 2: Oxaloacetate <=> (S)-Malate. (S)-Malate + NAD+ <=> Oxaloacetate + NADH + H+ (R00342, EC 1.1.1.37). Catalysed by malate dehydrogenase: A8F97_15020.

Reductive pentose phosphate cycle (Calvin cycle) (module M00165, partly present)
Step 1: CO2 + D-Ribulose 1,5-bisphosphate <=> 3-Phospho-D-glycerate. Reaction R00024. No gene is listed for this step.
Step 2: 3-Phospho-D-glycerate <=> 3-Phospho-D-glyceroyl phosphate. ATP + 3-Phospho-D-glycerate <=> ADP + 3-Phospho-D-glyceroyl phosphate (R01512, EC 2.7.2.3). Catalysed by phosphoglycerate kinase: A8F97_22015.
Step 3: 3-Phospho-D-glyceroyl phosphate <=> D-Glyceraldehyde 3-phosphate. D-Glyceraldehyde 3-phosphate + Orthophosphate + NAD+ <=> 3-Phospho-D-glyceroyl phosphate + NADH + H+ (R01061, EC 1.2.1.12). Catalysed by glyceraldehyde 3-phosphate dehydrogenase (phosphorylating): A8F97_07325.
Step 4: D-Glyceraldehyde 3-phosphate <=> Glycerone phosphate (R01015, EC 5.3.1.1). Catalysed by triosephosphate isomerase (TIM): A8F97_17570.
Step 5: D-Glyceraldehyde 3-phosphate + Glycerone phosphate <=> D-Fructose 1,6-bisphosphate. D-Fructose 1,6-bisphosphate <=> Glycerone phosphate + D-Glyceraldehyde 3-phosphate (R01068, EC 4.1.2.13). Catalysed by fructose-bisphosphate aldolase, class II: A8F97_16715, A8F97_16720, A8F97_22020.
Step 6: D-Fructose 1,6-bisphosphate <=> D-Fructose 6-phosphate. D-Fructose 1,6-bisphosphate + H2O <=> D-Fructose 6-phosphate + Orthophosphate (R00762, EC 3.1.3.11). Catalysed by fructose-1,6-bisphosphatase II: A8F97_17550; fructose-1,6-bisphosphatase I: A8F97_21950.
Step 7: D-Fructose 6-phosphate + D-Glyceraldehyde 3-phosphate <=> D-Erythrose 4-phosphate + D-Xylulose 5-phosphate. Reaction R01067 (A8F97_05445, A8F97_05450, A8F97_14030, A8F97_15080, A8F97_22005), as in step 8 of module M00004.
Step 8: D-Erythrose 4-phosphate + Glycerone phosphate <=> Sedoheptulose 1,7-bisphosphate. Sedoheptulose 1,7-bisphosphate <=> Glycerone phosphate + D-Erythrose 4-phosphate (R01829, EC 4.1.2.13). Catalysed by fructose-bisphosphate aldolase, class II: A8F97_16715, A8F97_16720, A8F97_22020.
Step 9: From the product of step 7: D-Erythrose 4-phosphate + D-Fructose 6-phosphate <=> Sedoheptulose 7-phosphate + D-Glyceraldehyde 3-phosphate. Reaction R08575 (A8F97_14025, A8F97_22200), as in step 7 of module M00004.
Step 10: From the product of step 8: Sedoheptulose 1,7-bisphosphate <=> Sedoheptulose 7-phosphate. Reaction R01845. No gene is listed for this step.
Step 11: Sedoheptulose 7-phosphate + D-Glyceraldehyde 3-phosphate <=> D-Ribose 5-phosphate + D-Xylulose 5-phosphate. Reaction R01641 (A8F97_05445, A8F97_05450, A8F97_14030, A8F97_15080, A8F97_22005), as in step 6 of module M00004.
Step 12: D-Ribose 5-phosphate <=> D-Ribulose 5-phosphate. Reaction R01056 (A8F97_22115, A8F97_14020), as in step 5 of module M00004.
Step 13: From the product of step 11: D-Xylulose 5-phosphate <=> D-Ribulose 5-phosphate. Reaction R01529 (A8F97_21195), as in step 4 of module M00004.
Step 14: D-Ribulose 5-phosphate <=> D-Ribulose 1,5-bisphosphate. ATP + D-Ribulose 5-phosphate <=> ADP + D-Ribulose 1,5-bisphosphate (R01523, EC 2.7.1.19). Catalysed by phosphoribulokinase: A8F97_21340.

Reductive citrate cycle (Arnon-Buchanan cycle) (module M00173, partly present)
Step 1: Acetyl-CoA <=> Pyruvate. 2 Reduced ferredoxin + Acetyl-CoA + CO2 + 2 H+ <=> 2 Oxidized ferredoxin + Pyruvate + CoA (R01196, EC 1.2.7.1). Catalysed by pyruvate-ferredoxin/flavodoxin oxidoreductase: A8F97_14260. Alternatively: Pyruvate + CoA + Oxidized flavodoxin <=> Acetyl-CoA + CO2 + Reduced flavodoxin (R10866, EC 1.2.8.1). Catalysed by pyruvate-ferredoxin/flavodoxin oxidoreductase: A8F97_14260.
Step 2: Pyruvate <=> Phosphoenolpyruvate. ATP + Pyruvate + H2O <=> AMP + Phosphoenolpyruvate + Orthophosphate (R00199, EC 2.7.9.2). Catalysed by pyruvate, water dikinase: A8F97_04835.
Step 3: Phosphoenolpyruvate <=> Oxaloacetate. Reaction R00345 (A8F97_19700), as in step 1 of module M00168.
Step 4: Oxaloacetate <=> (S)-Malate. Reaction R00342 (A8F97_15020), as in step 2 of module M00168.
Step 5: (S)-Malate <=> Fumarate. (S)-Malate <=> Fumarate + H2O (R01082, EC 4.2.1.2). Catalysed by fumarate hydratase, class I: A8F97_13820; fumarate hydratase, class II: A8F97_06925.
Step 6: Fumarate <=> Succinate. Quinone + Succinate <=> Hydroquinone + Fumarate (R02164, EC 1.3.5.1). Catalysed by succinate dehydrogenase flavoprotein subunit: A8F97_03170; succinate dehydrogenase iron-sulfur subunit: A8F97_03175; succinate dehydrogenase cytochrome b subunit: A8F97_03160; succinate dehydrogenase membrane anchor subunit: A8F97_03165; succinate dehydrogenase flavoprotein subunit: A8F97_21820; succinate dehydrogenase iron-sulfur subunit: A8F97_21815; succinate dehydrogenase subunit C: A8F97_21810; succinate dehydrogenase subunit D: A8F97_21805.
Step 7: Succinate <=> Succinyl-CoA. ATP + Succinate + CoA <=> ADP + Orthophosphate + Succinyl-CoA (R00405, EC 6.2.1.5). Catalysed by succinyl-CoA synthetase alpha subunit: A8F97_03195; succinyl-CoA synthetase beta subunit: A8F97_03190.
Step 8: Succinyl-CoA <=> 2-Oxoglutarate. Reaction R01197. No gene is listed for this step.
Step 9: 2-Oxoglutarate <=> Isocitrate. Isocitrate + NADP+ <=> 2-Oxoglutarate + CO2 + NADPH + H+ (R00267, EC 1.1.1.42). Catalysed by isocitrate dehydrogenase: A8F97_08090.
Step 10: Isocitrate <=> cis-Aconitate. Isocitrate <=> cis-Aconitate + H2O (R01900, EC 4.2.1.3). Catalysed by aconitate hydratase: A8F97_05400; aconitate hydratase 2 / 2-methylisocitrate dehydratase: A8F97_22800.
Step 11: cis-Aconitate <=> Citrate. Citrate <=> cis-Aconitate + H2O (R01325, EC 4.2.1.3). Catalysed by aconitate hydratase: A8F97_05400; aconitate hydratase 2 / 2-methylisocitrate dehydratase: A8F97_22800.
Step 12: Citrate <=> (3S)-Citryl-CoA. Reaction R01322. No gene is listed for this step.
Step 13: (3S)-Citryl-CoA <=> Oxaloacetate + Acetyl-CoA. Reaction R00354. No gene is listed for this step.

Formaldehyde assimilation, serine pathway (module M00346, partly present)
Step 1: Glycine <=> L-Serine. 5,10-Methylenetetrahydrofolate + Glycine + H2O <=> Tetrahydrofolate + L-Serine (R00945, EC 2.1.2.1). Catalysed by glycine hydroxymethyltransferase: A8F97_12700, glyA (A8F97_21405).
Step 2: L-Serine <=> Hydroxypyruvate. Reaction R00588. No gene is listed for this step.
Step 3: Hydroxypyruvate <=> D-Glycerate. D-Glycerate + NAD+ <=> Hydroxypyruvate + NADH + H+ (R01388, EC 1.1.1.29, 1.1.1.81). Catalysed by glycerate dehydrogenase: A8F97_09185; glyoxylate/hydroxypyruvate/2-ketogluconate reductase: A8F97_19180.
Step 4: D-Glycerate <=> 2-Phospho-D-glycerate. D-Glycerate + ATP <=> 2-Phospho-D-glycerate + ADP (R08572, EC 2.7.1.165). Catalysed by glycerate 2-kinase: A8F97_00530, A8F97_00870.
Step 5: 2-Phospho-D-glycerate <=> Phosphoenolpyruvate. 2-Phospho-D-glycerate <=> Phosphoenolpyruvate + H2O (R00658, EC 4.2.1.11). Catalysed by enolase 1/2/3: A8F97_00900.
Step 6: Phosphoenolpyruvate <=> Oxaloacetate. Reaction R00345 (A8F97_19700), as in step 1 of module M00168.
Step 7: Oxaloacetate <=> (S)-Malate. Reaction R00342 (A8F97_15020), as in step 2 of module M00168.
Step 8: (S)-Malate <=> L-Malyl-CoA. Reaction R01256. No gene is listed for this step.
Step 9: L-Malyl-CoA <=> Glyoxylate. Reaction R00473. No gene is listed for this step.
Step 10: Glyoxylate <=> Glycine. Reaction R00588. No gene is listed for this step.

Methylcitrate cycle (module M00982, partly present)
Step 1: Oxaloacetate + Propanoyl-CoA <=> 2-Methylcitrate. Reaction R00931. No gene is listed for this step.
Step 2: 2-Methylcitrate <=> 2-Methyl-trans-aconitate. Reaction R11263. No gene is listed for this step.
Step 3: 2-Methyl-trans-aconitate <=> (Z)-But-2-ene-1,2,3-tricarboxylate. Reaction R11264. No gene is listed for this step.
Step 4: (Z)-But-2-ene-1,2,3-tricarboxylate <=> (2S,3R)-3-Hydroxybutane-1,2,3-tricarboxylate. (2S,3R)-3-Hydroxybutane-1,2,3-tricarboxylate <=> (Z)-But-2-ene-1,2,3-tricarboxylate + H2O (R04425, EC 4.2.1.99). Catalysed by aconitate hydratase 2 / 2-methylisocitrate dehydratase: A8F97_22800.
Step 5: (2S,3R)-3-Hydroxybutane-1,2,3-tricarboxylate <=> Succinate. (2S,3R)-3-Hydroxybutane-1,2,3-tricarboxylate <=> Pyruvate + Succinate (R00409, EC 4.1.3.30). Catalysed by isocitrate/methylisocitrate lyase: A8F97_21715.
Step 6: Succinate <=> Fumarate. Reaction R02164 (A8F97_03170, A8F97_03175, A8F97_03160, A8F97_03165, A8F97_21820, A8F97_21815, A8F97_21810, A8F97_21805), as in step 6 of module M00173.
Step 7: Fumarate <=> (S)-Malate. Reaction R01082 (A8F97_13820, A8F97_06925), as in step 5 of module M00173.
Step 8: (S)-Malate <=> Oxaloacetate. Reaction R00342 (A8F97_15020), as in step 2 of module M00168. Alternatively: (S)-Malate + Quinone <=> Oxaloacetate + Hydroquinone (R00361, EC 1.1.5.4). Catalysed by malate dehydrogenase (quinone): A8F97_11575.

Ascorbate degradation, ascorbate => D-xylulose-5P (module M00550, partly present)
Step 1: Ascorbate <=> L-Ascorbate 6-phosphate. Protein N(pi)-phospho-L-histidine + Ascorbate <=> Protein histidine + L-Ascorbate 6-phosphate (R07671, EC 2.7.1.194). Catalysed by ascorbate PTS system EIIA or EIIAB component: A8F97_01000, A8F97_07390, cmtB (A8F97_15075); ascorbate PTS system EIIB component: A8F97_07375, A8F97_15070; ascorbate PTS system EIIC component: A8F97_07380, A8F97_15065.
Step 2: L-Ascorbate 6-phosphate <=> 3-Dehydro-L-gulonate 6-phosphate. Reaction R07677. No gene is listed for this step.
Step 3: 3-Dehydro-L-gulonate 6-phosphate <=> L-Xylulose 5-phosphate. 3-Dehydro-L-gulonate 6-phosphate + H+ <=> L-Xylulose 5-phosphate + CO2 (R07125, EC 4.1.1.85). Catalysed by 3-dehydro-L-gulonate-6-phosphate decarboxylase: sgbH (A8F97_22040).
Step 4: L-Xylulose 5-phosphate <=> L-Ribulose 5-phosphate. L-Ribulose 5-phosphate <=> L-Xylulose 5-phosphate (R03244, EC 5.1.3.22). Catalysed by L-ribulose-5-phosphate 3-epimerase: A8F97_22035.
Step 5: L-Ribulose 5-phosphate <=> D-Xylulose 5-phosphate (R05850, EC 5.1.3.4). Catalysed by L-ribulose-5-phosphate 4-epimerase: A8F97_05495, A8F97_22030.

Ectoine biosynthesis, aspartate => ectoine (module M00033, partly present)
Step 1: L-Aspartate <=> 4-Phospho-L-aspartate. ATP + L-Aspartate <=> ADP + 4-Phospho-L-aspartate (R00480, EC 2.7.2.4). Catalysed by aspartate kinase: A8F97_21765; bifunctional aspartokinase / homoserine dehydrogenase 1: A8F97_22180; bifunctional aspartokinase / homoserine dehydrogenase 2: A8F97_17465.
Step 2: 4-Phospho-L-aspartate <=> L-Aspartate 4-semialdehyde. L-Aspartate 4-semialdehyde + Orthophosphate + NADP+ <=> 4-Phospho-L-aspartate + NADPH + H+ (R02291, EC 1.2.1.11). Catalysed by aspartate-semialdehyde dehydrogenase: A8F97_20795.
Step 3: L-Aspartate 4-semialdehyde <=> L-2,4-Diaminobutanoate. L-Glutamate + L-Aspartate 4-semialdehyde <=> 2-Oxoglutarate + L-2,4-Diaminobutanoate (R06977, EC 2.6.1.76). Catalysed by diaminobutyrate-2-oxoglutarate transaminase: A8F97_06855.
Step 4: L-2,4-Diaminobutanoate <=> N(gamma)-Acetyldiaminobutyrate. Reaction R06978. No gene is listed for this step.
Step 5: N(gamma)-Acetyldiaminobutyrate <=> Ectoine. Reaction R06979. No gene is listed for this step.

Further reactions
* Acetyl-CoA <=> Malonyl-CoA. ATP + Acetyl-CoA + HCO3- <=> ADP + Orthophosphate + Malonyl-CoA (R00742, EC 6.4.1.2). Catalysed by acetyl-CoA carboxylase, biotin carboxylase subunit: A8F97_17090; acetyl-CoA carboxylase carboxyl transferase subunit alpha: A8F97_01940; acetyl-CoA carboxylase carboxyl transferase subunit beta: A8F97_11425; acetyl-CoA carboxylase biotin carboxyl carrier protein: A8F97_17085.
* 3-Hydroxypropionyl-CoA <=> Propenoyl-CoA. 3-Hydroxypropionyl-CoA <=> Propenoyl-CoA + H2O (R03045, EC 4.2.1.17). Catalysed by 3-hydroxyacyl-CoA dehydrogenase / enoyl-CoA hydratase / 3-hydroxybutyryl-CoA epimerase: A8F97_11545; 3-hydroxyacyl-CoA dehydrogenase / enoyl-CoA hydratase / 3-hydroxybutyryl-CoA epimerase / enoyl-CoA isomerase: A8F97_20280.
* Propenoyl-CoA <=> Propanoyl-CoA. Propanoyl-CoA + NADP+ <=> Propenoyl-CoA + NADPH + H+ (R00919, EC 1.3.1.-). Catalysed by acrylyl-CoA reductase (NADPH): A8F97_17055.
* Crotonoyl-CoA <=> (S)-3-Hydroxybutanoyl-CoA. (S)-3-Hydroxybutanoyl-CoA <=> Crotonoyl-CoA + H2O (R03026, EC 4.2.1.17). Catalysed by 3-hydroxyacyl-CoA dehydrogenase / enoyl-CoA hydratase / 3-hydroxybutyryl-CoA epimerase: A8F97_11545; 3-hydroxyacyl-CoA dehydrogenase / enoyl-CoA hydratase / 3-hydroxybutyryl-CoA epimerase / enoyl-CoA isomerase: A8F97_20280.
* (S)-3-Hydroxybutanoyl-CoA <=> Acetoacetyl-CoA. (S)-3-Hydroxybutanoyl-CoA + NAD+ <=> Acetoacetyl-CoA + NADH + H+ (R01975, EC 1.1.1.35). Catalysed by 3-hydroxyacyl-CoA dehydrogenase / enoyl-CoA hydratase / 3-hydroxybutyryl-CoA epimerase: A8F97_11545; 3-hydroxyacyl-CoA dehydrogenase / enoyl-CoA hydratase / 3-hydroxybutyryl-CoA epimerase / enoyl-CoA isomerase: A8F97_20280.
* Acetoacetyl-CoA <=> Acetyl-CoA. 2 Acetyl-CoA <=> CoA + Acetoacetyl-CoA (R00238, EC 2.3.1.16, 2.3.1.9). Catalysed by acetyl-CoA C-acetyltransferase: A8F97_02795; acetyl-CoA acyltransferase: A8F97_11550, fadA (A8F97_20275).
* 2-Hydroxymuconate <=> gamma-Oxalocrotonate (R03966, EC 5.3.2.6). Catalysed by 4-oxalocrotonate tautomerase: A8F97_05275, A8F97_06865, A8F97_14085.
* Acetaldehyde <=> Acetyl-CoA. Acetaldehyde + CoA + NAD+ <=> Acetyl-CoA + NADH + H+ (R00228, EC 1.2.1.10). Catalysed by acetaldehyde dehydrogenase / alcohol dehydrogenase: A8F97_07210.
* 2-Hydroxy-5-methyl-cis,cis-muconate <=> 2-Oxo-5-methyl-cis-muconate (R05389, EC 5.3.2.6). Catalysed by 4-oxalocrotonate tautomerase: A8F97_05275, A8F97_06865, A8F97_14085.
* Oxaloacetate + Acetyl-CoA <=> Citrate. Citrate + CoA <=> Acetyl-CoA + H2O + Oxaloacetate (R00351, EC 2.3.3.1). Catalysed by citrate synthase: A8F97_03155, A8F97_21060.
* Isocitrate <=> Oxalosuccinate. Isocitrate + NADP+ <=> Oxalosuccinate + NADPH + H+ (R01899, EC 1.1.1.42). Catalysed by isocitrate dehydrogenase: A8F97_08090.
* Oxalosuccinate <=> 2-Oxoglutarate. Oxalosuccinate <=> 2-Oxoglutarate + CO2 (R00268, EC 1.1.1.42). Catalysed by isocitrate dehydrogenase: A8F97_08090.
* 2-Oxoglutarate <=> L-Glutamate. L-Glutamate + NADP+ + H2O <=> 2-Oxoglutarate + Ammonia + NADPH + H+ (R00248, EC 1.4.1.13, 1.4.1.4). Catalysed by glutamate dehydrogenase (NADP+): A8F97_19040; glutamate synthase (NADPH) large chain: A8F97_16835; glutamate synthase (NADPH) small chain: A8F97_16840.
* 5-Oxopentanoate <=> Glutarate. 5-Oxopentanoate + NAD+ + H2O <=> Glutarate + NADH + H+ (R02401, EC 1.2.1.20). Catalysed by succinate-semialdehyde dehydrogenase / glutarate-semialdehyde dehydrogenase: gabD (A8F97_05925).
* L-Lysine <=> D-Lysine (R00460, EC 5.1.1.10). Catalysed by amino-acid racemase: A8F97_02850.
* (R)-2-Hydroxyglutarate <=> 2-Oxoglutarate (R13036, EC 1.1.-.-). Catalysed by (R)-2-hydroxyglutarate dehydrogenase: A8F97_04855.
* 5-Carboxy-2-pentenoyl-CoA <=> (3S)-3-Hydroxyadipyl-CoA. 5-Carboxy-2-pentenoyl-CoA + H2O <=> (3S)-3-Hydroxyadipyl-CoA (R06942, EC 4.2.1.17). Catalysed by 3-hydroxyacyl-CoA dehydrogenase / enoyl-CoA hydratase / 3-hydroxybutyryl-CoA epimerase: A8F97_11545; 3-hydroxyacyl-CoA dehydrogenase / enoyl-CoA hydratase / 3-hydroxybutyryl-CoA epimerase / enoyl-CoA isomerase: A8F97_20280.
* (3S)-3-Hydroxyadipyl-CoA <=> 3-Oxoadipyl-CoA. (3S)-3-Hydroxyadipyl-CoA + NAD+ <=> 3-Oxoadipyl-CoA + NADH + H+ (R06941, EC 1.1.1.35). Catalysed by 3-hydroxyacyl-CoA dehydrogenase / enoyl-CoA hydratase / 3-hydroxybutyryl-CoA epimerase: A8F97_11545; 3-hydroxyacyl-CoA dehydrogenase / enoyl-CoA hydratase / 3-hydroxybutyryl-CoA epimerase / enoyl-CoA isomerase: A8F97_20280.
* 3-Oxoadipyl-CoA <=> Succinyl-CoA. Succinyl-CoA + Acetyl-CoA <=> CoA + 3-Oxoadipyl-CoA (R00829, EC 2.3.1.16). Catalysed by acetyl-CoA acyltransferase: A8F97_11550, fadA.
* Acetate <=> Acetyl-CoA. ATP + Acetate + CoA <=> AMP + Diphosphate + Acetyl-CoA (R00235, EC 6.2.1.1). Catalysed by acetyl-CoA synthetase: A8F97_14355.
* CO2 <=> Formate. CO2 + Hydrogen <=> Formate (R12754, EC 1.17.98.5). Catalysed by formate dehydrogenase (hydrogenase) / hydrogen-dependent carbon dioxide reductase: A8F97_09870.
* 10-Formyltetrahydrofolate <=> 5,10-Methenyltetrahydrofolate. 5,10-Methenyltetrahydrofolate + H2O <=> 10-Formyltetrahydrofolate + H+ (R01655, EC 3.5.4.9). Catalysed by methylenetetrahydrofolate dehydrogenase (NADP+) / methenyltetrahydrofolate cyclohydrolase: A8F97_12140.
* 5,10-Methenyltetrahydrofolate <=> 5,10-Methylenetetrahydrofolate. 5,10-Methylenetetrahydrofolate + NADP+ <=> 5,10-Methenyltetrahydrofolate + NADPH (R01220, EC 1.5.1.5). Catalysed by methylenetetrahydrofolate dehydrogenase (NADP+) / methenyltetrahydrofolate cyclohydrolase: A8F97_12140.
* 5,10-Methylenetetrahydrofolate <=> 5-Methyltetrahydrofolate. 5-Methyltetrahydrofolate + NAD+ <=> 5,10-Methylenetetrahydrofolate + NADH + H+ (R07168, EC 1.5.1.54). Catalysed by methylenetetrahydrofolate reductase (NADH): A8F97_17460.
* Cadaverine <=> 5-Aminopentanal. Cadaverine + 2-Oxoglutarate <=> 5-Aminopentanal + L-Glutamate (R12214, EC 2.6.1.82). Catalysed by putrescine aminotransferase: A8F97_09730.
* 5-Aminopentanal <=> 5-Aminopentanoate. 5-Aminopentanal + NAD+ + H2O <=> 5-Aminopentanoate + NADH + H+ (R12215, EC 1.2.1.19). Catalysed by aminobutyraldehyde dehydrogenase: A8F97_09735.
* (2R)-3-Sulfolactate <=> 3-Sulfopyruvate. (2R)-3-Sulfolactate + NAD+ <=> 3-Sulfopyruvate + NADH + H+ (R07136, EC 1.1.1.37). Catalysed by malate dehydrogenase: A8F97_15020.
* D-Galactonate <=> 2-Dehydro-3-deoxy-D-galactonate. D-Galactonate <=> 2-Dehydro-3-deoxy-D-galactonate + H2O (R03033, EC 4.2.1.6). Catalysed by galactonate dehydratase: A8F97_11005, A8F97_18240.
* 3-Oxopropanoate <=> Acetyl-CoA. 3-Oxopropanoate + CoA + NAD+ <=> Acetyl-CoA + CO2 + NADH + H+ (R00705, EC 1.2.1.18, 1.2.1.27). Catalysed by malonate-semialdehyde dehydrogenase (acetylating) / methylmalonate-semialdehyde dehydrogenase: A8F97_03655.
* 3-Oxopropanoate <=> Acetyl-CoA. 3-Oxopropanoate + CoA + NADP+ <=> Acetyl-CoA + CO2 + NADPH + H+ (R00706, EC 1.2.1.18). Catalysed by malonate-semialdehyde dehydrogenase (acetylating) / methylmalonate-semialdehyde dehydrogenase: A8F97_03655.
* D-Fructose 6-phosphate <=> D-Fructose 1,6-bisphosphate. ATP + D-Fructose 6-phosphate <=> ADP + D-Fructose 1,6-bisphosphate (R00756, EC 2.7.1.11). Catalysed by 6-phosphofructokinase 1: A8F97_07370, A8F97_17680.
* 6-Phospho-D-gluconate <=> 2-Dehydro-3-deoxy-6-phospho-D-gluconate. 6-Phospho-D-gluconate <=> 2-Dehydro-3-deoxy-6-phospho-D-gluconate + H2O (R02036, EC 4.2.1.12). Catalysed by phosphogluconate dehydratase: A8F97_04775.
* Oxaloacetate <=> Phosphoenolpyruvate. ATP + Oxaloacetate <=> ADP + Phosphoenolpyruvate + CO2 (R00341, EC 4.1.1.49). Catalysed by phosphoenolpyruvate carboxykinase (ATP): A8F97_21115.
* (S)-Malate <=> Pyruvate + CO2. (S)-Malate + NADP+ <=> Pyruvate + CO2 + NADPH + H+ (R00216, EC 1.1.1.40). Catalysed by malate dehydrogenase (oxaloacetate-decarboxylating)(NADP+): A8F97_13985.
* Nitrite <=> Ammonia. Ammonia + 3 NADP+ + 2 H2O <=> Nitrite + 3 NADPH + 3 H+ (R00789, EC 1.7.1.4). Catalysed by nitrite reductase [NAD(P)H]: A8F97_11055.
* Acetaldehyde <=> Acetate. Acetaldehyde + NADP+ + H2O <=> Acetate + NADPH + H+ (R00711, EC 1.2.1.-). Catalysed by aldehyde dehydrogenase: A8F97_19255.
* Ethylene glycol <=> Glycolaldehyde. Ethylene glycol + NAD+ <=> Glycolaldehyde + NADH + H+ (R01781, EC 1.1.1.77). Catalysed by lactaldehyde reductase: A8F97_14755.
* Glycolaldehyde <=> Glycolate. Glycolaldehyde + NAD+ + H2O <=> Glycolate + NADH + H+ (R01333, EC 1.2.1.21). Catalysed by lactaldehyde dehydrogenase / glycolaldehyde dehydrogenase: A8F97_19370.
* Glycolate <=> Glyoxylate. Glycolate + NADP+ <=> Glyoxylate + NADPH + H+ (R00465, EC 1.1.1.79). Catalysed by glyoxylate/hydroxypyruvate/2-ketogluconate reductase: A8F97_19180.
* Glycolate <=> Glyoxylate. Glycolate + NAD+ <=> Glyoxylate + NADH + H+ (R00717, EC 1.1.1.29). Catalysed by glycerate dehydrogenase: A8F97_09185.
* (S)-Malate <=> Glyoxylate. (S)-Malate + CoA <=> Acetyl-CoA + H2O + Glyoxylate (R00472, EC 2.3.3.9). Catalysed by malate synthase: A8F97_21710.
* Pyruvate <=> Phosphoenolpyruvate. ATP + Pyruvate <=> ADP + Phosphoenolpyruvate (R00200, EC 2.7.1.40). Catalysed by pyruvate kinase: A8F97_00535, A8F97_04910, A8F97_08295.
* Phosphoenolpyruvate <=> 3-Phosphonopyruvate (R00661, EC 5.4.2.9). Catalysed by phosphoenolpyruvate phosphomutase: A8F97_15530.
* 3-Phosphonopyruvate <=> Phosphonoacetaldehyde. 3-Phosphonopyruvate <=> Phosphonoacetaldehyde + CO2 (R04053, EC 4.1.1.82). Catalysed by phosphonopyruvate decarboxylase: A8F97_15525.
* Pyruvate <=> Acetyl-CoA. Pyruvate + CoA + NAD+ <=> Acetyl-CoA + CO2 + NADH + H+ (R00209, EC 1.2.1.104). Catalysed by pyruvate dehydrogenase E1 component: A8F97_22725; dihydrolipoyl dehydrogenase: A8F97_22735; pyruvate dehydrogenase E2 component (dihydrolipoyllysine-residue acetyltransferase): aceF (A8F97_22730).
* Pyruvate <=> Acetyl-CoA. Acetyl-CoA + Formate <=> CoA + Pyruvate (R00212, EC 2.3.1.54). Catalysed by formate C-acetyltransferase: A8F97_08860.
* Succinate semialdehyde <=> Succinate. Succinate semialdehyde + NAD+ + H2O <=> Succinate + NADH + H+ (R00713, EC 1.2.1.16). Catalysed by succinate-semialdehyde dehydrogenase / glutarate-semialdehyde dehydrogenase: gabD.
* Succinate semialdehyde <=> Succinate. Succinate semialdehyde + NADP+ + H2O <=> Succinate + NADPH + H+ (R00714, EC 1.2.1.16, 1.2.1.79). Catalysed by succinate-semialdehyde dehydrogenase / glutarate-semialdehyde dehydrogenase: gabD.
* L-Glutamate <=> L-Glutamine. 2 L-Glutamate + NADP+ <=> L-Glutamine + 2-Oxoglutarate + NADPH + H+ (R00114, EC 1.4.1.13). Catalysed by glutamate synthase (NADPH) large chain: A8F97_16835; glutamate synthase (NADPH) small chain: A8F97_16840.
* 2-Oxoglutarate <=> Succinyl-CoA. 2-Oxoglutarate + CoA + NAD+ <=> Succinyl-CoA + CO2 + NADH + H+ (R08549, EC 1.2.1.105). Catalysed by 2-oxoglutarate dehydrogenase E1 component: A8F97_03180; dihydrolipoyl dehydrogenase: A8F97_22735; 2-oxoglutarate dehydrogenase E2 component (dihydrolipoamide succinyltransferase): A8F97_03185.
